Path2Models BMID000000141937: Purine metabolism
Organism: Campylobacter curvus (strain 525.92)
81 reactions and 82 genes.
The model assigns no subsystems; reactions are grouped by the KEGG pathway of their KEGG reaction, so a group may be only a fragment of its pathway. Arrows are two-way because the pipeline did not curate directions.

reaction | equation | compartment | EC | gene rule | PMID
MNXR4545_i: ATP:pyruvate 2-O-phosphotransferase | pyruvate + ATP <-> H(+) + ADP + phosphoenolpyruvate | intracellular | 2.7.1.40 | CCV52592_1356 or CCV52592_1702 or MetaCyc_GJ9P_70_MONOMER or MetaCyc_GJ9P_536_MONOMER | -
MNXR59149_i: GTP:pyruvate 2-O-phosphotransferase | H(+) + pyruvate + GTP <-> H(+) + GDP(2-) + phosphoenolpyruvate | intracellular | 2.7.1.40 | CCV52592_1356 or CCV52592_1702 | -
MNXR55888_i: 2'-Deoxyguanosine 5'-diphosphate:oxidized-thioredoxin 2'-oxidoreductase | thioredoxin + GDP(2-) <-> thioredoxin disulfide + H2O + dGDP | intracellular | 1.17.4.1 | CCV52592_1122 or CCV52592_2093 | -
MNXR55214_i: ATP:dGMP phosphotransferase | dGDP + ADP <-> ATP + dGMP(2-) | intracellular | 2.7.4.12, 2.7.4.8 | CCV52592_1256 | -
MNXR3881_i: 2'-Deoxyguanosine 5'-monophosphate phosphohydrolase | H2O + dGMP(2-) <-> 2'-deoxyguanosine + phosphate | intracellular | 3.1.3.2, 3.1.3.31, 3.1.3.5, 3.1.3.6, 3.6.1.11 | CCV52592_1650 | -
MNXR1527_i: ATP:deoxyguanosine 5'-phosphotransferase | H(+) + dGMP(2-) + ADP <-> ATP + 2'-deoxyguanosine | intracellular | 2.7.1.113, 2.7.1.74 | CCV52592_1650 | -
MNXR4525_i: Deoxyguanosine:orthophosphate ribosyltransferase | guanine + 2-deoxy-alpha-D-ribose 1-phosphate(2-) <-> 2'-deoxyguanosine + phosphate | intracellular | 2.4.2.1, 2.4.2.4 | MetaCyc_GJ9P_1852_MONOMER | -
MNXR3894_i: 2'-Deoxyguanosine 5'-triphosphate diphosphohydrolase | H2O + dGTP(3-) <-> H(+) + diphosphate(3-) + dGMP(2-) | intracellular | 3.5.4.25, 3.6.1.-, 3.6.1.19, 3.6.1.23, 3.6.1.55, 3.6.1.56 | CCV52592_0412 | -
MNXR55597_i: 5-phosphoribosylamine:diphosphate phospho-alpha-D-ribosyltransferase (glutamate-amidating) | H2O + L-glutamine zwitterion + 5-phosphoribosyl diphosphate <-> diphosphate(3-) + 5-phosphonato-D-ribosylaminium(1-) + L-glutamate | intracellular | 2.4.2.14 | CCV52592_0845 or MetaCyc_GJ9P_243_MONOMER | -
MNXR32727_i: Xanthosine-5'-phosphate:L-glutamine amido-ligase (AMP-forming) | H2O + 5'-xanthylate(2-) + ATP + L-glutamine zwitterion <-> 2 H(+) + diphosphate(3-) + GMP(3-) + AMP + L-glutamate | intracellular | 6.3.4.1, 6.3.5.2 | CCV52592_0940 or MetaCyc_GJ9P_549_MONOMER | -
MNXR55855_i: 5'-Phosphoribosylformylglycinamide:L-glutamine amido-ligase (ADP-forming) | H2O + ATP + L-glutamine zwitterion + N(2)-formyl-N(1)-(5-phospho-D-ribosyl)glycinamide(2-) <-> H(+) + 2-(Formamido)-N1-(5-prime-phosphoribosyl)acetamidine + ADP + L-glutamate + phosphate | intracellular | 6.3.5.3 | CCV52592_1835 or CCV52592_2003 or CCV52592_2004 or MetaCyc_GJ9P_1090_MONOMER or MetaCyc_GJ9P_1091_MONOMER or MetaCyc_GJ9P_1226_MONOMER | -
MNXR55853_i: 2-(Formamido)-N1-(5-phosphoribosyl)acetamidine cyclo-ligase (ADP-forming) | H(+) + ATP + 2-(Formamido)-N1-(5-prime-phosphoribosyl)acetamidine <-> H(+) + 5-amino-1-(5-phosphonato-D-ribosyl)imidazol-3-ium + ADP + phosphate | intracellular | 6.3.3.1 | CCV52592_0351 or MetaCyc_GJ9P_72_MONOMER or MetaCyc_GJ9P_334_MONOMER | -
MNXR592_i: 1-(5-phospho-D-ribosyl)-5-amino-4-imidazolecarboxylate carboxy-lyase | 2 H(+) + 5-amino-1-(5-phosphonato-D-ribosyl)imidazole-4-carboxylate <-> CO(2) + 5-amino-1-(5-phosphonato-D-ribosyl)imidazol-3-ium | intracellular | 4.1.1.21 | MetaCyc_GJ9P_1368_MONOMER | -
MNXR590_i: 5-amino-1-(5-phospho-D-ribosyl)imidazole:carbon-dioxide ligase (ADP-forming) | 2 H(+) + 5-carboxylatoamino-1-(5-O-phosphonato-D-ribosyl)imidazole(3-) + ADP + phosphate <-> ATP + 5-amino-1-(5-phosphonato-D-ribosyl)imidazol-3-ium + bicarbonate | intracellular | 6.3.4.18 | - | -
MNXR1064_i: ATP:carbamate phosphotransferase | 2 H(+) + carbamoyl phosphate(2-) + ADP <-> CO(2) + NH4(+) + ATP | intracellular | 2.7.2.2 | - | -
MNXR2788_i: Xanthosine-5'-phosphate:ammonia ligase (AMP-forming) | 2 H(+) + diphosphate(3-) + GMP(3-) + AMP <-> NH4(+) + 5'-xanthylate(2-) + ATP | intracellular | 6.3.4.1, 6.3.5.2 | CCV52592_0940 or MetaCyc_GJ9P_549_MONOMER | -
MNXR2844_i: Guanine aminohydrolase | H(+) + H2O + guanine <-> NH4(+) + 9H-xanthine | intracellular | 3.5.4.3 | - | -
MNXR466_i: Adenosine aminohydrolase | H(+) + H2O + adenosine <-> NH4(+) + inosine | intracellular | 3.5.4.4 | - | -
MNXR3873_i: Inosine 5'-monophosphate phosphohydrolase | inosine + phosphate <-> IMP(2-) + H2O | intracellular | 3.1.3.1, 3.1.3.31, 3.1.3.5 | CCV52592_1650 or MetaCyc_GJ9P_1743_MONOMER | -
MNXR54990_i: IMP:L-aspartate ligase (GDP-forming) | H(+) + IMP(2-) + L-aspartate(1-) + GTP <-> 2 H(+) + GDP(2-) + N(6)-(1,2-dicarboxylatoethyl)-AMP(4-) + phosphate | intracellular | 6.3.4.4 | CCV52592_1784 or MetaCyc_GJ9P_1750_MONOMER | -
MNXR514_i: N6-(1,2-dicarboxyethyl)AMP AMP-lyase (fumarate-forming) | AMP + fumarate(2-) <-> N(6)-(1,2-dicarboxylatoethyl)-AMP(4-) | intracellular | 4.3.2.2 | CCV52592_0005 or CCV52592_1121 or MetaCyc_GJ9P_56_MONOMER or MetaCyc_GJ9P_450_MONOMER or MetaCyc_GJ9P_1110_MONOMER | -
MNXR55568_i: ATP:GMP phosphotransferase | H(+) + GMP(3-) + ATP <-> GDP(2-) + ADP | intracellular | 2.7.4.8 | CCV52592_1256 or MetaCyc_GJ9P_399_MONOMER | -
MNXR59154_i: polyribonucleotide:phosphate guanylyltransferase | A 3'-phosphopolynucleotide + phosphate <-> GDP(2-) + A 3'-phosphopolynucleotide | intracellular | 2.7.7.8 | CCV52592_0953 | -
MNXR59152_i: polyribonucleotide:phosphate adenylyltransferase | A 3'-phosphopolynucleotide + phosphate <-> A 3'-phosphopolynucleotide + ADP | intracellular | 2.7.7.8 | CCV52592_0953 | -
MNXR59150_i: ATP:polynucleotide adenylyltransferase | ATP + A 3'-phosphopolynucleotide <-> diphosphate(3-) + A 3'-phosphopolynucleotide | intracellular | 2.7.7.19, 2.7.7.48, 2.7.7.6 | CCV52592_0482 or CCV52592_1008 | -
MNXR59156_i: GTP:RNA guanylyltransferase (DNA-directed) | A 3'-phosphopolynucleotide + GTP <-> diphosphate(3-) + A 3'-phosphopolynucleotide | intracellular | 2.7.7.48, 2.7.7.6 | CCV52592_0482 or CCV52592_1008 | -
MNXR14582_i: Deoxyadenosine 5'-triphosphate:DNA deoxynucleotidyltransferase (DNA-directed) | diphosphate(3-) + DNA <-> dATP + DNA | intracellular | 2.7.7.7 | CCV52592_0275 or CCV52592_0506 or CCV52592_0726 or CCV52592_1568 or CCV52592_1584 or CCV52592_1705 or CCV52592_2055 | -
MNXR4645_i: 2'-Deoxyadenosine 5'-triphosphate:oxydized-thioredoxin 2'-oxidoreductase | thioredoxin + ATP <-> thioredoxin disulfide + H2O + dATP | intracellular | 1.17.4.2 | CCV52592_1124 | -
MNXR55765_i: ATP:dADP phosphotransferase | ATP + dADP <-> dATP + ADP | intracellular | 2.7.4.6 | CCV52592_1702 or CCV52592_1356 or MetaCyc_GJ9P_1691_MONOMER or MetaCyc_GJ9P_1702_MONOMER | -
MNXR59224_i: dATP:pyruvate 2-O-phosphotransferase | pyruvate + dATP <-> H(+) + dADP + phosphoenolpyruvate | intracellular | 2.7.1.40 | CCV52592_1356 or CCV52592_1702 | -
MNXR55886_i: 2'-Deoxyadenosine 5'-diphosphate:oxidized-thioredoxin 2'-oxidoreductase | thioredoxin + ADP <-> thioredoxin disulfide + H2O + dADP | intracellular | 1.17.4.1 | CCV52592_1122 or CCV52592_2093 or MetaCyc_GJ9P_55_MONOMER or MetaCyc_GJ9P_2092_MONOMER | -
MNXR55198_i: ATP:dAMP phosphotransferase | dADP + ADP <-> ATP + dAMP | intracellular | 2.7.4.11, 2.7.4.3 | CCV52592_0466 | -
MNXR3879_i: 2'-Deoxyadenosine 5'-monophosphate phosphohydrolase | H2O + dAMP <-> 2'-deoxyadenosine + phosphate | intracellular | 3.1.3.5 | CCV52592_1650 | -
MNXR1405_i: ATP:deoxyadenosine 5'-phosphotransferase | H(+) + dAMP + ADP <-> ATP + 2'-deoxyadenosine | intracellular | 2.7.1.74, 2.7.1.76 | CCV52592_1650 | -
MNXR4523_i: Deoxyadenosine:orthophosphate ribosyltransferase | adenine + 2-deoxy-alpha-D-ribose 1-phosphate(2-) <-> 2'-deoxyadenosine + phosphate | intracellular | 2.4.2.1, 2.4.2.4 | MetaCyc_GJ9P_59_MONOMER or MetaCyc_GJ9P_1207_MONOMER | -
MNXR1403_i: Deoxyadenosine aminohydrolase | H(+) + H2O + 2'-deoxyadenosine <-> NH4(+) + 2'-deoxyinosine | intracellular | 3.5.4.17, 3.5.4.4 | - | -
MNXR4527_i: Deoxyinosine:orthophosphate ribosyltransferase | hypoxanthine + 2-deoxy-alpha-D-ribose 1-phosphate(2-) <-> phosphate + 2'-deoxyinosine | intracellular | 2.4.2.1, 2.4.2.4 | MetaCyc_GJ9P_1852_MONOMER | -
MNXR4647_i: 2'-Deoxyguanosine 5'-triphosphate:oxydized-thioredoxin 2'-oxidoreductase | thioredoxin + GTP <-> thioredoxin disulfide + H2O + dGTP(3-) | intracellular | 1.17.4.2 | CCV52592_1124 | -
MNXR55762_i: ATP:dGDP phosphotransferase | H(+) + ATP + dGDP <-> dGTP(3-) + ADP | intracellular | 2.7.4.6 | CCV52592_1702 or CCV52592_1356 or MetaCyc_GJ9P_1691_MONOMER or MetaCyc_GJ9P_1702_MONOMER | -
MNXR14583_i: Deoxyguanosine 5'-triphosphate:DNA deoxynucleotidyltransferase (DNA-directed) | diphosphate(3-) + DNA <-> dGTP(3-) + DNA | intracellular | 2.7.7.7 | CCV52592_0275 or CCV52592_0506 or CCV52592_0726 or CCV52592_1568 or CCV52592_1584 or CCV52592_1705 or CCV52592_2055 | -
MNXR59293_i: dGTP:pyruvate 2-O-phosphotransferase | pyruvate + dGTP(3-) <-> H(+) + dGDP + phosphoenolpyruvate | intracellular | 2.7.1.40 | CCV52592_1356 or CCV52592_1702 | -
MNXR54984_i: AMP:diphosphate phospho-D-ribosyltransferase | adenine + 5-phosphoribosyl diphosphate <-> diphosphate(3-) + AMP | intracellular | 2.4.2.7, 2.4.2.8 | CCV52592_1315 or MetaCyc_GJ9P_686_MONOMER | -
MNXR4764_i: ATP:sulfate adenylyltransferase | H(+) + ATP + sulfate <-> diphosphate(3-) + adenosine 5'-phosphosulfate | intracellular | 2.7.7.4 | CCV52592_0200 | -
MNXR513_i: ATP:adenylylsulfate 3'-phosphotransferase | H(+) + 3'-phosphoadenosine-5'-phosphosulfate + ADP <-> adenosine 5'-phosphosulfate + ATP | intracellular | 2.7.1.25 | CCV52592_0577 | -
MNXR3904_i: Inosine 5'-triphosphate pyrophosphohydrolase | H2O + ITP(3-) <-> H(+) + diphosphate(3-) + IMP(2-) | intracellular | 3.6.1.-, 3.6.1.19, 3.6.1.8 | CCV52592_0412 | -
MNXR3100_i: IMP:NAD+ oxidoreductase | H(+) + NADH(2-) + 5'-xanthylate(2-) <-> IMP(2-) + H2O + NAD(+) | intracellular | 1.1.1.205 | CCV52592_0979 or MetaCyc_GJ9P_507_MONOMER | -
MNXR3099_i: IMP 1,2-hydrolase (decyclizing) | IMP(2-) + H2O <-> 5-formamido-1-(5-phospho-D-ribosyl)imidazole-4-carboxamide(2-) | intracellular | 2.1.2.3, 3.5.4.10 | CCV52592_1838 or MetaCyc_GJ9P_1223_MONOMER | -
MNXR588_i: 10-Formyltetrahydrofolate:5'-phosphoribosyl-5-amino-4-imidazolecarboxamide formyltransferase | 10-formyltetrahydrofolate(2-) + 5-amino-1-(5-phospho-D-ribosyl)imidazole-4-carboxamide(2-) <-> 5-formamido-1-(5-phospho-D-ribosyl)imidazole-4-carboxamide(2-) + (6S)-5,6,7,8-tetrahydrofolate | intracellular | 2.1.2.3 | CCV52592_1838 or CCV52592_0358 or CCV52592_1504 or MetaCyc_GJ9P_1223_MONOMER | -
MNXR589_i: 5-formaminoimidazole-4-carboxamide-1-beta-D-ribofuranosyl 5'-monophosphate synthetase | ATP + 5-amino-1-(5-phospho-D-ribosyl)imidazole-4-carboxamide(2-) + formate <-> 5-formamido-1-(5-phospho-D-ribosyl)imidazole-4-carboxamide(2-) + ADP + phosphate | intracellular | 6.3.4.- | CCV52592_1838 | -
MNXR2551_i: 10-Formyltetrahydrofolate:5'-phosphoribosylglycinamide formyltransferase | H(+) + N(2)-formyl-N(1)-(5-phospho-D-ribosyl)glycinamide(2-) + (6S)-5,6,7,8-tetrahydrofolate <-> 10-formyltetrahydrofolate(2-) + N(1)-(5-phospho-D-ribosyl)glycinamide(1-) | intracellular | 2.1.2.2 | CCV52592_1504 or CCV52592_0358 or CCV52592_1838 or MetaCyc_GJ9P_156_MONOMER | -
MNXR4421_i: 5-Phospho-D-ribosylamine:glycine ligase (ADP-forming) | H(+) + N(1)-(5-phospho-D-ribosyl)glycinamide(1-) + ADP + phosphate <-> glycine + ATP + 5-phosphonato-D-ribosylaminium(1-) | intracellular | 6.3.4.13 | CCV52592_0949 or MetaCyc_GJ9P_558_MONOMER | -
MNXR55640_i: IMP:diphosphate phospho-D-ribosyltransferase | hypoxanthine + 5-phosphoribosyl diphosphate <-> diphosphate(3-) + IMP(2-) | intracellular | 2.4.2.8 | - | -
MNXR3897_i: GTP diphosphohydrolase (diphosphate-forming) | H2O + GTP <-> H(+) + diphosphate(3-) + GMP(3-) | intracellular | 3.5.4.25, 3.6.1.19, 3.6.1.55, 3.6.1.8, 3.6.1.9 | CCV52592_0412 | -
MNXR3882_i: Guanosine 5'-monophosphate phosphohydrolase | guanosine + phosphate <-> GMP(3-) + H2O | intracellular | 3.1.3.1, 3.1.3.2, 3.1.3.25, 3.1.3.31, 3.1.3.5, 3.1.3.6, 3.6.1.11 | CCV52592_1650 or MetaCyc_GJ9P_1743_MONOMER | -
MNXR55611_i: GMP:diphosphate 5-phospho-alpha-D-ribosyltransferase | guanine + 5-phosphoribosyl diphosphate <-> diphosphate(3-) + GMP(3-) | intracellular | 2.4.2.22, 2.4.2.7, 2.4.2.8 | CCV52592_0222 or CCV52592_1315 | -
MNXR3896_i: XTP pyrophosphohydrolase | H(+) + diphosphate(3-) + 5'-xanthylate(2-) <-> XTP(3-) + H2O | intracellular | 3.6.1.-, 3.6.1.19 | CCV52592_0412 | -
MNXR56050_i: XMP:pyrophosphate phosphoribosyltransferase | 9H-xanthine + 5-phosphoribosyl diphosphate <-> diphosphate(3-) + 5'-xanthylate(2-) | intracellular | 2.4.2.22, 2.4.2.8 | CCV52592_0222 | -
MNXR55792_i: 2'-Deoxyinosine-5'-triphosphate pyrophosphohydrolase | dITP + H2O <-> H(+) + diphosphate(3-) + dIMP | intracellular | 3.6.1.-, 3.6.1.19 | CCV52592_0412 | -
MNXR54985_i: 1-(5'-Phosphoribosyl)-5-amino-4-imidazolecarboxamide:pyrophosphate phosphoribosyltransferase | 5-phosphoribosyl diphosphate + 5-amino-4-imidazolecarboxyamide <-> diphosphate(3-) + 5-amino-1-(5-phospho-D-ribosyl)imidazole-4-carboxamide(2-) | intracellular | 2.4.2.7 | CCV52592_1315 | -
MNXR515_i: 1-(5'-Phosphoribosyl)-5-amino-4-(N-succinocarboxamide)-imidazole AMP-lyase | (2S)-2-[5-amino-1-(5-O-phosphonato-beta-D-ribosyl)imidazole-4-carboxamido]succinate <-> 5-amino-1-(5-phospho-D-ribosyl)imidazole-4-carboxamide(2-) + fumarate(2-) | intracellular | 4.3.2.2 | CCV52592_0005 or CCV52592_1121 or MetaCyc_GJ9P_56_MONOMER or MetaCyc_GJ9P_450_MONOMER or MetaCyc_GJ9P_1110_MONOMER | -
MNXR55843_i: guanosine-3',5'-bis(diphosphate) 3'-diphosphohydrolase | H(+) + guanosine 3',5'-bis(diphosphate) + H2O <-> diphosphate(3-) + GDP(2-) | intracellular | 3.1.7.2 | MetaCyc_GJ9P_631_MONOMER | -
MNXR55757_i: ATP:GDP phosphotransferase | H(+) + GTP + ADP <-> ATP + GDP(2-) | intracellular | 2.7.4.6, 2.7.4.8 | CCV52592_1702 or CCV52592_1356 or MetaCyc_GJ9P_1691_MONOMER | -
MNXR55786_i: GTP phosphohydrolase | H(+) + H2O + GTP <-> H(+) + GDP(2-) + phosphate | intracellular | 3.6.1.15, 3.6.1.3, 3.6.1.5, 3.6.5.-, 3.6.5.1, 3.6.5.2, 3.6.5.3, 3.6.5.4, 3.6.5.5, 3.6.5.6, 3.6.5.n1 | MetaCyc_GJ9P_1668_MONOMER | -
MNXR3872_i: Xanthosine 5'-phosphate phosphohydrolase | H2O + 5'-xanthylate(2-) <-> xanthosine + phosphate | intracellular | 3.1.3.5 | CCV52592_1650 or MetaCyc_GJ9P_1743_MONOMER | -
MNXR4528_i: Xanthosine:orthophosphate ribosyltransferase | 9H-xanthine + alpha-D-ribose 1-phosphate(2-) <-> xanthosine + phosphate | intracellular | 2.4.2.-, 2.4.2.1 | MetaCyc_GJ9P_59_MONOMER or MetaCyc_GJ9P_1207_MONOMER or MetaCyc_GJ9P_1852_MONOMER | -
MNXR4526_i: inosine:phosphate alpha-D-ribosyltransferase | hypoxanthine + alpha-D-ribose 1-phosphate(2-) <-> inosine + phosphate | intracellular | 2.4.2.1, 2.4.2.15, 2.4.2.44 | MetaCyc_GJ9P_1852_MONOMER | -
MNXR55861_i: ATP:D-ribose-5-phosphate diphosphotransferase | H(+) + AMP + 5-phosphoribosyl diphosphate <-> ATP + D-ribose 5-phosphate | intracellular | 2.7.6.1 | CCV52592_1446 or MetaCyc_GJ9P_1448_MONOMER or MetaCyc_GJ9P_1607_MONOMER | -
MNXR55844_i: D-Ribose 1,5-phosphomutase | alpha-D-ribose 1-phosphate(2-) <-> D-ribose 5-phosphate | intracellular | 5.4.2.2, 5.4.2.7 | CCV52592_0306 | -
MNXR4425_i: 1-(5-Phosphoribosyl)-5-amino-4-carboxyimidazole:L-aspartate ligase (ADP-forming) | H(+) + (2S)-2-[5-amino-1-(5-O-phosphonato-beta-D-ribosyl)imidazole-4-carboxamido]succinate + ADP + phosphate <-> ATP + L-aspartate(1-) + 5-amino-1-(5-phosphonato-D-ribosyl)imidazole-4-carboxylate | intracellular | 6.3.2.6 | CCV52592_2005 or MetaCyc_GJ9P_1089_MONOMER | -
MNXR591_i: 5-carboxyamino-1-(5-phospho-D-ribosyl)imidazole carboxymutase | 5-amino-1-(5-phosphonato-D-ribosyl)imidazole-4-carboxylate <-> 5-carboxylatoamino-1-(5-O-phosphonato-D-ribosyl)imidazole(3-) | intracellular | 5.4.99.18 | CCV52592_0281 or MetaCyc_GJ9P_1368_MONOMER | -
MNXR883_i: ATP:ADP phosphatransferase | ATP + ADP <-> ATP + ADP | intracellular | 2.4.2.12, 2.7.4.6, 3.6.4.10 | CCV52592_1702 or CCV52592_1356 | -
MNXR479_i: ATP:AMP phosphotransferase | AMP + ATP <-> 2 ADP | intracellular | 2.7.4.3 | CCV52592_0466 or MetaCyc_GJ9P_648_MONOMER | -
MNXR55766_i: ATP:IDP phosphotransferase | H(+) + ATP + IDP <-> ITP(3-) + ADP | intracellular | 2.7.4.6 | CCV52592_1702 | -
MNXR55609_i: guanosine 3'-diphosphate 5'-triphosphate 5'-phosphohydrolase | 2 H(+) + guanosine 3',5'-bis(diphosphate) + phosphate <-> H(+) + guanosine 3'-diphosphate 5'-triphosphate + H2O | intracellular | 3.6.1.11, 3.6.1.40 | CCV52592_1691 or CCV52592_1958 or MetaCyc_GJ9P_1702_MONOMER | -
MNXR55610_i: ATP:GTP 3'-diphosphotransferase | H(+) + AMP + guanosine 3'-diphosphate 5'-triphosphate <-> ATP + GTP | intracellular | 2.7.6.5 | CCV52592_0483 or MetaCyc_GJ9P_465_MONOMER or MetaCyc_GJ9P_631_MONOMER | -
MNXR55758_i: ATP:dIDP phosphotransferase | dIDP + ATP <-> dITP + ADP | intracellular | 2.7.4.6 | CCV52592_1702 | -
MNXR486_i: ATP:adenosine 5'-phosphotransferase | H(+) + AMP + ADP <-> adenosine + ATP | intracellular | 2.7.1.20, 2.7.1.74 | CCV52592_1650 | -
MNXR3880_i: Adenosine 5'-monophosphate phosphohydrolase | adenosine + phosphate <-> AMP + H2O | intracellular | 3.1.3.1, 3.1.3.2, 3.1.3.31, 3.1.3.5, 3.1.3.6, 3.6.1.11, 3.6.1.5, 3.6.1.9 | CCV52592_1650 or MetaCyc_GJ9P_1743_MONOMER | -
MNXR4522_i: Adenosine:phosphate alpha-D-ribosyltransferase | adenosine + phosphate <-> adenine + alpha-D-ribose 1-phosphate(2-) | intracellular | 2.4.2.1, 2.4.2.28 | MetaCyc_GJ9P_59_MONOMER or MetaCyc_GJ9P_1207_MONOMER or MetaCyc_GJ9P_1852_MONOMER | -
MNXR4524_i: guanosine:phosphate alpha-D-ribosyltransferase | guanine + alpha-D-ribose 1-phosphate(2-) <-> guanosine + phosphate | intracellular | 2.4.2.1, 2.4.2.15 | MetaCyc_GJ9P_1852_MONOMER | -
MNXR892_i: ATP phosphohydrolase | H2O + ATP <-> H(+) + ADP + phosphate | intracellular | 3.6.3.6 | MetaCyc_GJ9P_554_MONOMER or MetaCyc_GJ9P_615_MONOMER or MetaCyc_GJ9P_472_MONOMER | -